Butanoate metabolism in Bacteroides thetaiotaomicron
Subsystem of Bacteroides thetaiotaomicron VPI-5482 (mmundy42/cobrababel), a genome-scale metabolic model of Bacteroides thetaiotaomicron. It holds 3 reactions and 5 genes.
The model file names no subsystems; reactions are grouped by the subsystem or pathway that their identifiers have in BiGG, VMH, KEGG or MetaCyc, so a group may be only a fragment of its pathway.

1. acetoin dehydrogenase complex (ACTNDH), EC 2.3.1.190
   (R)-Acetoin + CoA + NAD+ <=> acetaldehyde + Acetyl-CoA + H+ + NADH  (cytosol)
   Genes: 6666666.58896.peg.327 and 6666666.58896.peg.329 and 6666666.58896.peg.330 and 6666666.58896.peg.330

2. Butyrate kinase, reversible (BUTKr), EC 2.7.2.7
   ATP + butyrate <=> ADP + Butanoyl phosphate  (cytosol)
   Genes: 6666666.58896.peg.2731

3. Phosphate butyryltransferase (EC 2.3.1.19) (PBUTT)
   Butanoyl-CoA + phosphate <=> Butanoyl phosphate + CoA  (cytosol)
   Genes: 6666666.58896.peg.2730

Genes: 6666666.58896.peg.327, 6666666.58896.peg.329, 6666666.58896.peg.330, 6666666.58896.peg.2731, 6666666.58896.peg.2730